774.13 (emmamglass/Bacterial_Pathogens_GENRE_Database): Drug metabolism - cytochrome P450
Organism: Bartonella bacilliformis
4 reactions and 2 genes.
The model file names no subsystems; reactions are grouped by the subsystem or pathway that their identifiers have in BiGG, VMH, KEGG or MetaCyc, so a group may be only a fragment of its pathway.
Identifiers like bqu:BQ05280 are KEGG genes, often of other species, which seem to stand in for this genome's matching genes.

reaction | equation | compartment | EC | gene rule | PMID
2-phenyl-1,3-propanediol monocarbamate:NAD+ oxidoreductase | 2-Phenyl-1,3-propanediol monocarbamate + NAD <=> 3-Carbamoyl-2-phenylpropionaldehyde + NADH + H+ | cytosol | 1.1.1.1 | bqu:BQ05280 | -
4-hydroxy-5-phenyltetrahydro-1,3-oxazin-2-one:NAD+ oxidoreductase | 4-Hydroxy-5-phenyltetrahydro-1,3-oxazin-2-one + NAD => 5-Phenyl-1,3-oxazinane-2,4-dione + NADH + H+ | cytosol | 1.1.1.1 | bqu:BQ05280 | -
alcophosphamide:NAD+ oxidoreductase | Aldophosphamide + NADH + H+ <=> Alcophosphamide + NAD | cytosol | 1.1.1.1 | bqu:BQ05280 | -
4-Glutathionyl Cyclophosphamide Hydrolase | GSH + Aldophosphamide <=> 4-Glutathionyl cyclophosphamide + H2O | cytosol | 2.5.1.18 | bbk:BARBAKC583_1050 | -